A KEGG organism pathway
Organism: Mycobacterium intracellulare subsp. yongonense (Prokaryotes > Bacteria > Actinomycetota > Mycobacterium)
Derived from the reference map by orthology, which does not show that the pathway is active here.

Reactions
- 1D-myo-Inositol 3-phosphate => myo-Inositol. 1D-myo-Inositol 3-phosphate + H2O <=> myo-Inositol + Orthophosphate (R01187, EC 3.1.3.25). Catalysed by myo-inositol-1(or 4)-monophosphatase: OEM_29460, OEM_43980, OEM_34660.
- Inositol 1-phosphate => myo-Inositol. Inositol 1-phosphate + H2O <=> myo-Inositol + Orthophosphate (R01185, EC 3.1.3.25). Catalysed by myo-inositol-1(or 4)-monophosphatase: OEM_29460, OEM_43980, OEM_34660.
- 3-Oxopropanoate => Acetyl-CoA. 3-Oxopropanoate + CoA + NAD+ <=> Acetyl-CoA + CO2 + NADH + H+ (R00705, EC 1.2.1.18, 1.2.1.27). Catalysed by malonate-semialdehyde dehydrogenase (acetylating) / methylmalonate-semialdehyde dehydrogenase: OEM_43310.
- 3-Oxopropanoate => Acetyl-CoA. 3-Oxopropanoate + CoA + NADP+ <=> Acetyl-CoA + CO2 + NADPH + H+ (R00706, EC 1.2.1.18). Catalysed by malonate-semialdehyde dehydrogenase (acetylating) / methylmalonate-semialdehyde dehydrogenase: OEM_43310.
- Glycerone phosphate => D-Glyceraldehyde 3-phosphate. D-Glyceraldehyde 3-phosphate <=> Glycerone phosphate (R01015, EC 5.3.1.1). Catalysed by triosephosphate isomerase (TIM): OEM_31520.
- myo-Inositol 4-phosphate => myo-Inositol. myo-Inositol 4-phosphate + H2O <=> myo-Inositol + Orthophosphate (R01186, EC 3.1.3.25). Catalysed by myo-inositol-1(or 4)-monophosphatase: OEM_29460, OEM_43980, OEM_34660.
- D-Glucose 6-phosphate <=> 1D-myo-Inositol 3-phosphate (R07324, EC 5.5.1.4). Catalysed by myo-inositol-1-phosphate synthase: OEM_00620.

Other genes on the map
- OEM_41800: hypothetical protein [K21302; EC 3.1.3.64]

Name of this pathway: Inositol phosphate metabolism - Mycobacterium intracellulare subsp. yongonense
KEGG pathway myo00562
Class: Metabolism > Carbohydrate metabolism
